Path2Models BMID000000141494: Glucosinolate biosynthesis
Organism: Geobacillus thermodenitrificans (strain NG80-2)
4 reactions and 4 genes.
The model assigns no subsystems; reactions are grouped by the KEGG pathway of their KEGG reaction, so a group may be only a fragment of its pathway. Arrows are two-way because the pipeline did not curate directions.

1. L-methionine:2-oxo-acid aminotransferase, EC 2.6.1.-, 2.6.1.88
   4-methylthio-2-oxobutanoate + an L-amino acid ⇌ a 2-oxocarboxylate + L-methionine zwitterion  (intracellular)
   Genes: MetaCyc_GIXT_2976_MONOMER

2. L-Valine:2-oxoglutarate aminotransferase, EC 2.6.1.42, 2.6.1.6
   3-methyl-2-oxobutanoate + L-glutamate ⇌ L-valine zwitterion + 2-oxoglutarate  (intracellular)
   Genes: GTNG_2591 or GTNG_2310 or MetaCyc_GIXT_2668_MONOMER

3. L-Isoleucine:2-oxoglutarate aminotransferase, EC 2.6.1.42, 2.6.1.67
   2-oxoglutarate + L-isoleucine zwitterion ⇌ (S)-3-methyl-2-oxovalerate + L-glutamate  (intracellular)
   Genes: GTNG_2591 or GTNG_2310 or MetaCyc_GIXT_2668_MONOMER

4. L-Leucine:2-oxoglutarate aminotransferase, EC 2.6.1.42, 2.6.1.6, 2.6.1.67
   4-methyl-2-oxopentanoate + L-glutamate ⇌ L-leucine zwitterion + 2-oxoglutarate  (intracellular)
   Genes: GTNG_2591 or GTNG_2310 or MetaCyc_GIXT_2668_MONOMER

Genes: GTNG_2591, GTNG_2310, MetaCyc_GIXT_2668_MONOMER, MetaCyc_GIXT_2976_MONOMER